# Cardiolipin Biosynthesis CL(10:0/10:0/i-15:0/18:0) (SMP0175753, PW177445)

Organism: Homo sapiens
Category: Metabolic

## Summary
Cardiolipin (CL) is an important component of the inner mitochondrial membrane where it constitutes about 20% of the total lipid composition. It is essential for the optimal function of numerous enzymes that are involved in mitochondrial energy metabolism (Wikipedia). Cardiolipin biosynthesis occurs mainly in the mitochondria, but there also exists an alternative synthesis route for CDP-diacylglycerol that takes place in the endoplasmic reticulum. This second route may supplement this pathway. All membrane-localized enzymes are coloured dark green in the image. First, dihydroxyacetone phosphate (or glycerone phosphate) from glycolysis is used by the cytosolic enzyme glycerol-3-phosphate dehydrogenase [NAD(+)] to synthesize sn-glycerol 3-phosphate. Second, the mitochondrial outer membrane enzyme glycerol-3-phosphate acyltransferase esterifies an acyl-group to the sn-1 position of sn-glycerol 3-phosphate to form 1-acyl-sn-glycerol 3-phosphate (lysophosphatidic acid or LPA). Third, the enzyme 1-acyl-sn-glycerol-3-phosphate acyltransferase converts LPA into phosphatidic acid (PA or 1,2-diacyl-sn-glycerol 3-phosphate) by esterifying an acyl-group to the sn-2 position of the glycerol backbone. PA is then transferred to the inner mitochondrial membrane to continue cardiolipin synthesis. Fourth, magnesium-dependent phosphatidate cytidylyltransferase catalyzes the conversion of PA into CDP-diacylglycerol. Fifth, CDP-diacylglycerol--glycerol-3-phosphate 3-phosphatidyltransferase synthesizes phosphatidylglycerophosphate (PGP). Sixth, phosphatidylglycerophosphatase and protein-tyrosine phosphatase dephosphorylates PGP to form phosphatidylglycerol (PG). Last, cardiolipin synthase catalyzes the synthesis of cardiolipin by transferring a phosphatidyl group from a second CDP-diacylglycerol to PG. It requires a divalent metal cation cofactor.

## Reactions among these elements
1. Dihydroxyacetone phosphate + NADH => Glycerol 3-phosphate + NAD; catalyst: Glycerol-3-phosphate dehydrogenase [NAD(+)], cytoplasmic (GPD1)
2. Decanoyl-CoA + Glycerol 3-phosphate => Coenzyme A + LysoPA(10:0/0:0); catalyst: Glycerol-3-phosphate acyltransferase (GPAM), glycerol-3-phosphate acyltransferase
3. LysoPA(10:0/0:0) + Decanoyl-CoA => Coenzyme A + PA(10:0/10:0); catalyst: 1-Acyl-sn-glycerol-3-phosphate acyltransferase epsilon

## Proteins
Glycerol-3-phosphate dehydrogenase [NAD(+)], cytoplasmic (GPD1, P21695); 1-Acyl-sn-glycerol-3-phosphate acyltransferase epsilon (AGPAT5, Q9NUQ2); Phosphatidate cytidylyltransferase 2 (CDS2, O95674); CDP-diacylglycerol--glycerol-3-phosphate 3-phosphatidyltransferase, mitochondrial (PGS1, Q32NB8); Phosphatidylglycerophosphatase and protein-tyrosine phosphatase 1 (PTPMT1, Q8WUK0); Cardiolipin synthase (CRLS1, Q9UJA2); Glycerol-3-phosphate acyltransferase

## Genes in the diagram
GPAM

## Metabolites
CDP-DG(10:0/10:0); Coenzyme A; Cytidine monophosphate; Cytidine triphosphate; Decanoyl-CoA; Dihydroxyacetone phosphate; Glycerol 3-phosphate; Hydrogen Ion; LysoPA(10:0/0:0); NAD; NADH; PA(10:0/10:0); PG(16:0/16:0); PGP(10:0/10:0); Phosphate; Pyrophosphate; Water

## References
PMID 16678169, PMID 21173190, PMID 22409430, PMID 18238778, PMID 16460752, PMID 24549054, PMID 7772607, PMID 14702039, PMID 17974005